One subsystem of SRR9206346.asm1 (Gibbons-Lab/2021_microbiome_course_data), a genome-scale metabolic model of an organism or community that the file does not name: 11 reactions and 3 genes.
The model file names no subsystems; reactions are grouped by the subsystem or pathway that their identifiers have in BiGG, VMH, KEGG or MetaCyc, so a group may be only a fragment of its pathway.

reaction | equation | compartment | EC | gene rule | PMID
TNT nitroreductase 4 Hydroxylamino 2 6 dinitrotoluene | H+ + 2 NADPH + 2 4 6 Trinitrotoluene -> 4 Hydroxylamino 2 6 dinitrotoluene + H2O + 2 NADP+ | cytosol | - | k141_72_116 | -
2 4 6 dinitrotoluene meisenheimer dihydrideTNT derived hydroxylamines condensation | 4 Hydroxylamino 2 6 dinitrotoluene + 2 4 6 trinitrotoluene Meisenheimer dihydride complex -> N N bis 3 5 dinitrotolyl amine + H2O + Nitrite | cytosol | - | none (spontaneous) | -
N N bis 3 5 dinitrotolyl  amine extrusion pump | N N bis 3 5 dinitrotolyl amine [cytosol] + H+ [periplasm] -> N N bis 3 5 dinitrotolyl amine [extracellular space] + H+ [cytosol] | several | - | k141_18_47 and k141_75_273 | -
TNT nitroreductase 4 Hydroxylamino 2 6 dinitrotoluene | H+ + 2 NADH + 2 4 6 Trinitrotoluene -> 4 Hydroxylamino 2 6 dinitrotoluene + H2O + 2 NAD+ | cytosol | - | k141_72_116 | -
TNT nitroreductase 2 Hydroxylamino 4 6 dinitrotoluene | H+ + 2 NADPH + 2 4 6 Trinitrotoluene -> 2 Hydroxylamino 4 6 dinitrotoluene + H2O + 2 NADP+ | cytosol | - | k141_72_116 | -
2 4 6 dinitrotoluene meisenheimer dihydrideTNT derived hydroxylamines condensation | 2 Hydroxylamino 4 6 dinitrotoluene + 2 4 6 trinitrotoluene Meisenheimer dihydride complex -> N 2 methyl 3 5 dinitrophenyl 4 methyl 3 5 dinitroaniline + H2O + Nitrite | cytosol | - | none (spontaneous) | -
N  2 methyl 3 5 dinitrophenyl  4 methyl 3 5 dinitroaniline extrusion pump | N 2 methyl 3 5 dinitrophenyl 4 methyl 3 5 dinitroaniline [cytosol] + H+ [periplasm] -> N 2 methyl 3 5 dinitrophenyl 4 methyl 3 5 dinitroaniline [extracellular space] + H+ [cytosol] | several | - | k141_18_47 and k141_75_273 | -
TNT nitroreductase 2 Hydroxylamino 4 6 dinitrotoluene | H+ + 2 NADH + 2 4 6 Trinitrotoluene -> 2 Hydroxylamino 4 6 dinitrotoluene + H2O + 2 NAD+ | cytosol | - | k141_72_116 | -
TNT nitroreductase Meisenheimer monohydride complex forming | H+ + NADPH + 2 2 4 6 Trinitrotoluene -> NADP+ + 2 2 4 6 Trinitrotoluene Meisenheimer monohydride complex | cytosol | - | - | -
TNT nitroreductase Meisenheimer dihydride complex forming | H+ + NADPH + 2 2 4 6 Trinitrotoluene Meisenheimer monohydride complex -> NADP+ + 2 2 4 6 trinitrotoluene Meisenheimer dihydride complex | cytosol | - | - | -
2 4 6 trinitrotoluene extrusion pump | H+ [periplasm] + 2 4 6 Trinitrotoluene [cytosol] -> H+ [cytosol] + 2 4 6 Trinitrotoluene [extracellular space] | several | - | k141_18_47 and k141_75_273 | -

Subsystem: Xenobiotic tolerance